One subsystem of Model Exported from COBRA Toolbox (emilpaulitz/PCM), a genome-scale metabolic model of Arabidopsis thaliana: 4 reactions and 2 genes.

1. Ferredoxin:NADP+ oxidoreductase, EC 1.18.1.2
   NADP+ + H+, proton + 2 Reduced ferredoxin + 0.0190593 prot_Q8W493 => NADPH + 2 Oxidized ferredoxin  (chloroplast)
   Genes: FNR2 [At1g20020]

2. Ferredoxin:NADP+ oxidoreductase (reversible), EC 1.18.1.2
   NADPH + 2 Oxidized ferredoxin + 0.152474 prot_Q8W493 => NADP+ + H+, proton + 2 Reduced ferredoxin  (chloroplast)
   Genes: FNR2 [At1g20020]

3. Ferredoxin:NADP+ oxidoreductase, EC 1.18.1.2
   NADP+ + H+, proton + 2 Reduced ferredoxin + 0.00186694 prot_Q9FKW6 => NADPH + 2 Oxidized ferredoxin  (chloroplast)
   Genes: FNR1 [At5g66190]

4. Ferredoxin:NADP+ oxidoreductase (reversible), EC 1.18.1.2
   NADPH + 2 Oxidized ferredoxin + 0.149356 prot_Q9FKW6 => NADP+ + H+, proton + 2 Reduced ferredoxin  (chloroplast)
   Genes: FNR1 [At5g66190]

Genes: FNR2, FNR1

Subsystem: MetaCyc:photosynthesis light reactions I (plastocyanin)